Isoquinoline alkaloid biosynthesis in Geobacter sp. (strain FRC-32)
Subsystem of Path2Models BMID000000141124, a genome-scale metabolic model of Geobacter sp. (strain FRC-32). It holds 2 reactions and 2 genes.
The model assigns no subsystems; reactions are grouped by the KEGG pathway of their KEGG reaction, so a group may be only a fragment of its pathway. Arrows are two-way because the pipeline did not curate directions.

1. L-tyrosine:2-oxoglutarate aminotransferase (MNXR32524_i), EC 2.6.1.1, 2.6.1.5, 2.6.1.57, 2.6.1.9
   2-oxoglutarate + L-tyrosine zwitterion <=> 3-(4-hydroxyphenyl)pyruvate + L-glutamate  (intracellular)
   Genes: Geob_1822 or Geob_0416

2. L-Tyrosine:oxygen oxidoreductase (deaminating) (MNXR14134_i), EC 1.4.3.2
   H(+) + H2O + dioxygen + L-tyrosine zwitterion <=> H(+) + NH4(+) + 3-(4-hydroxyphenyl)pyruvate + hydrogen peroxide  (intracellular)
   Genes: Geob_0416 or Geob_1822